One subsystem of model_thermofilum_v4 (SophiaSantos/DesignOptimizationMicrobialCommunities), a genome-scale metabolic model of an organism or community that the file does not name: 21 reactions and 29 genes.

reaction | equation | compartment | EC | gene rule | PMID
2-Phospho-D-glycerate <=> Phosphoenolpyruvate + H2O | 2-Phospho-D-glycerate <-> Phosphoenolpyruvate + H2O | cytoplasmic | 4.2.1.11 | N186_RS00675 or N186_RS01435 | -
GTP + Oxaloacetate <=> GDP + Phosphoenolpyruvate + CO2 | GTP + Oxaloacetate <-> Phosphoenolpyruvate + CO2 + GDP | cytoplasmic | 4.1.1.32 | N186_RS08610 | -
ATP + Pyruvate <=> ADP + Phosphoenolpyruvate | ATP + Pyruvate <-> ADP + Phosphoenolpyruvate | cytoplasmic | 2.7.1.40 | N186_RS02570 | -
D-Glucose 1-phosphate <=> alpha-D-Glucose 6-phosphate | D-Glucose 1-phosphate <-> alpha-D-Glucose 6-phosphate | cytoplasmic | 5.4.2.2, 5.4.2.5 | - | -
alpha-D-Glucose 6-phosphate <=> beta-D-Glucose 6-phosphate | alpha-D-Glucose 6-phosphate <-> beta-D-Glucose 6-phosphate | cytoplasmic | 5.3.1.9, 5.1.3.15 | N186_RS04475 | -
beta-D-Glucose 6-phosphate <=> beta-D-Fructose 6-phosphate | beta-D-Glucose 6-phosphate <-> beta-D-Fructose 6-phosphate | cytoplasmic | 5.3.1.9 | N186_RS04475 | -
alpha-D-Glucose 6-phosphate <=> beta-D-Fructose 6-phosphate | alpha-D-Glucose 6-phosphate <-> beta-D-Fructose 6-phosphate | cytoplasmic | 5.3.1.9 | N186_RS04475 | -
beta-D-Fructose 1,6-bisphosphate + H2O <=> beta-D-Fructose 6-phosphate + Orthophosphate | H2O + beta-D-Fructose 1,6-bisphosphate <-> Orthophosphate + beta-D-Fructose 6-phosphate | cytoplasmic | 3.1.3.11 | N186_RS01785 or N186_RS01805 | -
ATP + beta-D-Glucose <=> ADP + beta-D-Glucose 6-phosphate | beta-D-Glucose + ATP <-> ADP + beta-D-Glucose 6-phosphate | cytoplasmic | 2.7.1.2, 2.7.1.1 | N186_RS05865 | -
ATP + alpha-D-Glucose <=> ADP + alpha-D-Glucose 6-phosphate | alpha-D-Glucose + ATP <-> ADP + alpha-D-Glucose 6-phosphate | cytoplasmic | 2.7.1.2, 2.7.1.1 | N186_RS05865 | -
Ethanol + NAD+ <=> Acetaldehyde + NADH + H+ | Ethanol + NAD+ <-> NADH + Acetaldehyde + H+ | cytoplasmic | 1.1.1.71, 1.1.1.1 | N186_RS06175 or N186_RS09205 | -
Acetaldehyde + NAD+ + H2O <=> Acetate + NADH + H+ | NAD+ + H2O + Acetaldehyde <-> Acetate + NADH + H+ | cytoplasmic | 1.2.1.5, 1.2.1.3 | - | -
ATP + Acetate + CoA <=> ADP + Acetyl-CoA + Orthophosphate | Acetate + CoA + ATP <-> ADP + Orthophosphate + Acetyl-CoA | cytoplasmic | 6.2.1.13 | N186_RS02600 or N186_RS01420 or N186_RS04220 or N186_RS09375 | -
2 Reduced ferredoxin + Acetyl-CoA + CO2 + 2 H+ <=> 2 Oxidized ferredoxin + Pyruvate + CoA | 2 Reduced ferredoxin + CO2 + Acetyl-CoA + 2 H+ <-> CoA + 2 Oxidized ferredoxin + Pyruvate | cytoplasmic | 1.2.7.11, 1.2.7.1 | N186_RS04010 or N186_RS00010 or N186_RS03125 or N186_RS03115 or N186_RS04000 or N186_RS04015 or N186_RS03130 or N186_RS00005 or N186_RS05810 | -
ATP + Pyruvate + H2O => AMP + Phosphoenolpyruvate + Orthophosphate | ATP + H2O + Pyruvate -> Phosphoenolpyruvate + AMP + Orthophosphate | cytoplasmic | 2.7.9.2 | N186_RS04160 | -
ITP + Oxaloacetate => IDP + Phosphoenolpyruvate + CO2 | ITP + Oxaloacetate -> Phosphoenolpyruvate + CO2 + IDP | cytoplasmic | 4.1.1.32 | N186_RS08610 | -
beta-D-Fructose 1,6-bisphosphate <=> Glycerone phosphate + D-Glyceraldehyde 3-phosphate | beta-D-Fructose 1,6-bisphosphate <-> D-Glyceraldehyde 3-phosphate + Glycerone phosphate | cytoplasmic | 4.1.2.13 | N186_RS01785 | -
Glycerone phosphate <=> D-Glyceraldehyde 3-phosphate | Glycerone phosphate <-> D-Glyceraldehyde 3-phosphate | cytoplasmic | 5.3.1.1 | - | -
D-Glyceraldehyde 3-phosphate + Orthophosphate + NAD+ <=> 3-Phospho-D-glyceroyl phosphate + NADH + H+ | D-Glyceraldehyde 3-phosphate + Orthophosphate + NAD+ <-> 3-Phospho-D-glyceroyl phosphate + NADH + H+ | cytoplasmic | 1.2.1.59, 1.2.1.12 | N186_RS05135 or N186_RS04335 | -
ATP + 3-Phospho-D-glycerate <=> ADP + 3-Phospho-D-glyceroyl phosphate | ATP + 3-Phospho-D-glycerate <-> 3-Phospho-D-glyceroyl phosphate + ADP | cytoplasmic | 2.7.2.3 | N186_RS05220 or N186_RS03700 | -
2-Phospho-D-glycerate <=> 3-Phospho-D-glycerate | 2-Phospho-D-glycerate <-> 3-Phospho-D-glycerate | cytoplasmic | 5.4.2.12, 5.4.2.11 | N186_RS05075 | -

Genes: N186_RS04475, N186_RS00675, N186_RS01435, N186_RS04160, N186_RS05220, N186_RS03700, N186_RS05865, N186_RS05135, N186_RS04335, N186_RS06175, N186_RS09205, N186_RS08610, N186_RS01785, N186_RS02600, N186_RS01420, N186_RS04220, N186_RS09375, N186_RS05075, N186_RS02570, N186_RS01805, N186_RS04010, N186_RS00010, N186_RS03125, N186_RS03115, N186_RS04000, N186_RS04015, N186_RS03130, N186_RS00005, N186_RS05810

Subsystem: Glycolysis / Gluconeogenesis